Fluorobenzoate degradation in Bartonella henselae str. Houston-1
Subsystem of 283166.5 (emmamglass/PATHGENN), a genome-scale metabolic model of Bartonella henselae str. Houston-1. It holds 5 reactions and 1 gene.
The model file names no subsystems; reactions are grouped by the subsystem or pathway that their identifiers have in BiGG, VMH, KEGG or MetaCyc, so a group may be only a fragment of its pathway.
The model names genes by KEGG entries, such as hoh:Hoch_5279. These are probably homologs, not this organism's own genes.

- 4-Fluorobenzoate + NADH + O2 + H+ ⇌ 4-Fluorocyclohexadiene-cis,cis-1,2-diol-1-carboxylate + NAD in the cytosol. 4-fluorobenzoate,NADH:oxygen oxidoreductase (1,2-hydroxylating) (EC 1.14.12.10), encoded by hoh:Hoch_5279.
- 2-Fluorobenzoate + NADH + O2 + H+ ⇌ 2-Fluorocyclohexadiene-cis,cis-1,2-diol-1-carboxylate + NAD in the cytosol. 2-fluorobenzoate,NADH:oxygen oxidoreductase (1,2-hydroxylating) (EC 1.14.12.10), encoded by hoh:Hoch_5279.
- 3-Fluorobenzoate + NADH + O2 + H+ ⇌ 3-Fluorocyclohexadiene-cis,cis-1,2-diol-1-carboxylate + NAD in the cytosol. 3-fluorobenzoate,NADH:oxygen oxidoreductase (1,2-hydroxylating) (EC 1.14.12.10), encoded by hoh:Hoch_5279.
- NADH + O2 + H+ + 2-Fluorobenzoate ⇌ 6-Fluorocyclohexadiene-cis,cis-1,2-diol-1-carboxylate + NAD in the cytosol. 2-fluorobenzoate,NADH:oxygen oxidoreductase (1,2-hydroxylating) (EC 1.14.12.10), encoded by hoh:Hoch_5279.
- NADH + O2 + H+ + 3-Fluorobenzoate ⇌ 5-Fluorocyclohexadiene-cis,cis-1,2-diol-1-carboxylate + NAD in the cytosol. 3-fluorobenzoate,NADH:oxygen oxidoreductase (1,2-hydroxylating) (EC 1.14.12.10), encoded by hoh:Hoch_5279.